729.347 (emmamglass/PATHGENN): Selenocompound metabolism
Organism: Parahaemophilus parainfluenzae
9 reactions and 22 genes.
The model file names no subsystems; reactions are grouped by the subsystem or pathway that their identifiers have in BiGG, VMH, KEGG or MetaCyc, so a group may be only a fragment of its pathway.
The model names genes by KEGG entries, such as pla:Plav_3064. These are probably homologs, not this organism's own genes.

1. ATP:selenate adenylyltransferase, EC 2.7.7.4
   Selenate + ATP <-> PPi + Adenylylselenate  (cytosol)
   Genes: pla:Plav_3064 or rpe:RPE_1761 or alus:STSP2_00020 or vta:A2771 or nio:NITINOP_1277 or mph:MLP_23340 or gbm:Gbem_1629

2. O-phosphorylhomoserine phosphate-lyase (adding selenocysteine), EC 2.5.1.48
   O-Phosphorylhomoserine + Selenocysteine <-> Phosphate + Selenocystathionine  (cytosol)
   Genes: hpr:PARA_12220

3. Selenocystathionine L-homocysteine-lyase (deaminating), EC 4.4.1.8
   Selenocystathionine + H2O <-> Selenohomocysteine + NH3 + Pyruvate  (cytosol)
   Genes: hpr:PARA_13240 or hiz:R2866_1292

4. 5-methyltetrahydropteroyltri-L-glutamate:L-selenohomocysteine Se-methyltransferase, EC 2.1.1.13, 2.1.1.14
   5-Methyltetrahydropteroyltri-L-glutamate + Selenohomocysteine <-> Selenomethionine + Tetrahydropteroyltri-L-glutamate  (cytosol)
   Genes: hpr:PARA_18240 or daa:AKL17_2636 or hpr:PARA_16260 or hpr:PARA_09720

5. Selenomethionine methanethiol-lyase (deaminating), EC 4.4.1.1, 4.4.1.11
   Selenomethionine + H2O <-> Methaneselenol + NH3 + 2-Oxobutyrate  (cytosol)
   Genes: cbi:CLJ_B0032

6. methaneselenol:NADP+ oxidoreductase, EC 1.8.1.9
   Methylselenic acid + 2 NADPH + 3 H+ <-> Methaneselenol + 2 H2O + 2 NADP  (cytosol)
   Genes: halr:EFA46_010485 or sali:L593_11230 or goq:ACH46_10195 or hpr:PARA_12780

7. Hydrogen selenide:NADP+ oxidoreductase, EC 1.8.1.-, 1.8.1.9
   Selenite + 3 NADPH + 4 H+ <-> 3 H2O + 3 NADP + Selenide  (cytosol)
   Genes: halr:EFA46_010485 or sali:L593_11230 or goq:ACH46_10195 or hpr:PARA_12780

8. Selenide,Water Dikinase, EC 2.7.9.3
   H2O + ATP + Selenide <-> Selenophosphate + Phosphate + AMP + H+  (cytosol)
   Genes: app:CAP2UW1_1594 or hpr:PARA_00030

9. Selenocysteine synthase, EC 2.9.1.1
   L-Seryl-tRNA(Sec) + Selenophosphate <-> L-Selenocysteinyl-tRNA(Sec) + Phosphate + 2 H+  (cytosol)
   Genes: hpr:PARA_04550